results_no_weight_file (opencobra/cobratoolbox): Lipopolysaccharide Biosynthesis / Recycling
Organism: Escherichia coli str. K-12 substr. MG1655
58 reactions and 41 genes.
The model file names no subsystems; reactions are grouped by the subsystem or pathway that their identifiers have in BiGG, VMH, KEGG or MetaCyc, so a group may be only a fragment of its pathway.

1. enterobacterial common antigen transferase (flippase, cytoplasm to periplasm) (ECAtpp)
   Undecaprenyl-diphospho N-acetylglucosamine-N-acetylmannosaminuronate-N-acetamido-4,6-dideoxy-D-galactose [cytosol] -> Undecaprenyl-diphospho N-acetylglucosamine-N-acetylmannosaminuronate-N-acetamido-4,6-dideoxy-D-galactose [periplasm]
   Genes: wzxE

2. enterobacterial common antigen polymerase (periplasm) (ECAP1pp)
   2 Undecaprenyl-diphospho N-acetylglucosamine-N-acetylmannosaminuronate-N-acetamido-4,6-dideoxy-D-galactose -> (enterobacterial common antigen)x2 undecaprenyl-diphosphate + H+ + Undecaprenyl diphosphate  (periplasm)
   Genes: (wzyE) and (wzzE)

3. enterobacterial common antigen polymerase (periplasm) (ECAP2pp)
   (enterobacterial common antigen)x2 undecaprenyl-diphosphate + Undecaprenyl-diphospho N-acetylglucosamine-N-acetylmannosaminuronate-N-acetamido-4,6-dideoxy-D-galactose -> (enterobacterial common antigen)x3 undecaprenyl-diphosphate + H+ + Undecaprenyl diphosphate  (periplasm)
   Genes: (wzyE) and (wzzE)

4. enterobacterial common antigen polymerase (periplasm) (ECAP3pp)
   (enterobacterial common antigen)x3 undecaprenyl-diphosphate + Undecaprenyl-diphospho N-acetylglucosamine-N-acetylmannosaminuronate-N-acetamido-4,6-dideoxy-D-galactose -> (enterobacterial common antigen)x4 undecaprenyl-diphosphate + H+ + Undecaprenyl diphosphate  (periplasm)
   Genes: (wzyE) and (wzzE)

5. enterobacterial common antigen (x4) O-antigen ligase (periplasm) (ECA4OALpp)
   Core oligosaccharide lipid A + (enterobacterial common antigen)x4 undecaprenyl-diphosphate -> (enterobacterial common antigen)x4 core oligosaccharide lipid A + H+ + Undecaprenyl diphosphate  (periplasm)
   Genes: waaL

6. enterobacterial common antigen (x4) core oligosaccharide lipid A transport (periplasm to extracellular) (ECA4COLIPAtex)
   (enterobacterial common antigen)x4 core oligosaccharide lipid A [periplasm] -> (enterobacterial common antigen)x4 core oligosaccharide lipid A [extracellular space]

7. 3-deoxy -D-manno-octulosonic -acid 8-phosphate synthase (KDOPS), EC 2.5.1.55
   D-Arabinose 5-phosphate + H2O + pep -> 3-Deoxy-D-manno-octulosonate 8-phosphate + Phosphate  (cytosol)
   Genes: kdsA

8. 3-deoxy-manno-octulosonate-8-phosphatase (KDOPP), EC 3.1.3.45
   H2O + 3-Deoxy-D-manno-octulosonate 8-phosphate -> kdo + Phosphate  (cytosol)
   Genes: kdsC

9. 3-deoxy-manno-octulosonate cytidylyltransferase (KDOCT2), EC 2.7.7.38
   CTP C9H12N3O14P3 + kdo -> ckdo + Diphosphate  (cytosol)
   Genes: kdsB

10. 3-deoxy-D-manno-octulosonic acid transferase (MOAT), EC 2.4.99.12
   ckdo + 2,3,2'3'-Tetrakis(beta-hydroxymyristoyl)-D-glucosaminyl-1,6-beta-D-glucosamine 1,4'-bisphosphate -> CMP C9H12N3O8P + H+ + KDO-lipid IV(A)  (cytosol)
   Genes: waaA

11. 3-deoxy-D-manno-octulosonic acid transferase (MOAT2), EC 2.4.99.13
   ckdo + KDO-lipid IV(A) -> CMP C9H12N3O8P + H+ + KDO(2)-lipid IV(A)  (cytosol)
   Genes: waaA

12. Endotoxin Synthesis (lauroyl transferase) (EDTXS1), EC 2.3.1.241
   Dodecanoyl-ACP (n-C12:0ACP) + KDO(2)-lipid IV(A) -> ACP + KDO(2)-lipid IV(A) with laurate  (cytosol)
   Genes: lpxL

13. UDP-N-acetylglucosamine acyltransferase (UAGAAT), EC 2.3.1.129
   (R)-3-Hydroxytetradecanoyl-[acyl-carrier protein] + UDP-N-acetyl-D-glucosamine <-> ACP + UDP-3-O-(3-hydroxytetradecanoyl)-N-acetylglucosamine  (cytosol)
   Genes: (acpP) and (lpxA)

14. UDP-3-O-acetylglucosamine deacetylase (UHGADA), EC 3.5.1.108
   H2O + UDP-3-O-(3-hydroxytetradecanoyl)-N-acetylglucosamine -> ac + UDP-3-O-(3-hydroxytetradecanoyl)-D-glucosamine  (cytosol)
   Genes: lpxC

15. UDP-3-O-(3-hydroxymyristoyl)glucosamine acyltransferase (U23GAAT), EC 2.3.1.191
   (R)-3-Hydroxytetradecanoyl-[acyl-carrier protein] + UDP-3-O-(3-hydroxytetradecanoyl)-D-glucosamine -> ACP + H+ + UDP-2,3-bis(3-hydroxytetradecanoyl)glucosamine  (cytosol)
   Genes: lpxD

16. Lipid A disaccaride synthase (LPADSS), EC 2.4.1.182
   2,3-Bis(3-hydroxytetradecanoyl)-beta-D-glucosaminyl 1-phosphate + UDP-2,3-bis(3-hydroxytetradecanoyl)glucosamine -> H+ + Lipid A Disaccharide + UDP C9H11N2O12P2  (cytosol)
   Genes: lpxB

17. Tetraacyldisaccharide 4'kinase (TDSK), EC 2.7.1.130
   ATP C10H12N5O13P3 + Lipid A Disaccharide -> ADP C10H12N5O10P2 + H+ + 2,3,2'3'-Tetrakis(beta-hydroxymyristoyl)-D-glucosaminyl-1,6-beta-D-glucosamine 1,4'-bisphosphate  (cytosol)
   Genes: lpxK

18. UDP-sugar hydrolase (USHD), EC 3.6.1.54
   H2O + UDP-2,3-bis(3-hydroxytetradecanoyl)glucosamine -> 2 H+ + 2,3-Bis(3-hydroxytetradecanoyl)-beta-D-glucosaminyl 1-phosphate + UMP C9H11N2O9P  (cytosol)
   Genes: lpxH

19. Endotoxin Synthesis (myristoyl transferase) (EDTXS2), EC 2.3.1.243
   KDO(2)-lipid IV(A) with laurate + Myristoyl-ACP (n-C14:0ACP) -> ACP + lipa  (cytosol)
   Genes: lpxM

20. heptosyltransferase I (LPS core synthesis) (HEPT1), EC 2.4
   adphep-LD + lipa -> ADP C10H12N5O10P2 + H+ + Heptosyl-kdo2-lipidA  (cytosol)
   Genes: waaC

21. heptosyltransferase II (LPS core synthesis) (HEPT2), EC 2
   adphep-LD + Heptosyl-kdo2-lipidA -> ADP C10H12N5O10P2 + H+ + Heptosyl-heptosyl-kdo2-lipidA  (cytosol)
   Genes: waaF

22. LPS heptose kinase I (LPS core synthesis) (HEPK1)
   ATP C10H12N5O13P3 + Heptosyl-heptosyl-kdo2-lipidA -> ADP C10H12N5O10P2 + H+ + Phospho-heptosyl-heptosyl-kdo2-lipidA  (cytosol)
   Genes: waaP

23. heptosyltransferase III (LPS core synthesis) (HEPT3)
   adphep-LD + Phospho-heptosyl-heptosyl-kdo2-lipidA -> ADP C10H12N5O10P2 + H+ + Heptosyl-phospho-heptosyl-heptosyl-kdo2-lipidA  (cytosol)
   Genes: waaQ

24. LPS heptose kinase II (LPS core synthesis) (HEPK2)
   ATP C10H12N5O13P3 + Heptosyl-phospho-heptosyl-heptosyl-kdo2-lipidA -> ADP C10H12N5O10P2 + H+ + Phospho-heptosyl-phospho-heptosyl-heptosyl-kdo2-lipidA  (cytosol)
   Genes: waaY

25. 3-deoxy-D-manno-octulosonic acid transferase III (LPS core biosynthesis) (MOAT3C)
   ckdo + Phospho-heptosyl-phospho-heptosyl-heptosyl-kdo2-lipidA -> CMP C9H12N3O8P + H+ + Kdo-phospho-heptosyl-phospho-heptosyl-heptosyl-kdo2-lipidA  (cytosol)
   Genes: waaZ

26. rhamnosyltransferase I (LPS core biosynthesis) (RHAT1)
   DTDP-L-rhamnose + Kdo-phospho-heptosyl-phospho-heptosyl-heptosyl-kdo2-lipidA -> DTDP C10H13N2O11P2 + H+ + Inner core oligosaccharide lipid A (E coli)  (cytosol)
   Genes: waaS

27. glucosyltransferase I (LPS core synthesis) (GLCTR1)
   Inner core oligosaccharide lipid A (E coli) + udpg -> Glucosyl-inner core oligosaccharide lipid A + H+ + UDP C9H11N2O12P2  (cytosol)
   Genes: waaG

28. galactosyltransferase I (LPS core synthesis) (GALT1)
   Glucosyl-inner core oligosaccharide lipid A + udpg -> Galactosyl-glucosyl-inner core oligosaccharide lipid A + H+ + UDP C9H11N2O12P2  (cytosol)
   Genes: waaB

29. glucosyltransferase II (LPS core synthesis) (GLCTR2)
   Galactosyl-glucosyl-inner core oligosaccharide lipid A + udpg -> Glucosyl-galactosyl-glucosyl-inner core oligosaccharide lipid A + H+ + UDP C9H11N2O12P2  (cytosol)
   Genes: waaO

30. glucosyltransferase III (LPS core synthesis) (GLCTR3)
   Glucosyl-galactosyl-glucosyl-inner core oligosaccharide lipid A + udpg -> Glucosyl-glucosyl-galactosyl-glucosyl-inner core oligosaccharide lipid A + H+ + UDP C9H11N2O12P2  (cytosol)
   Genes: waaJ

31. heptosyltransferase IV (LPS core synthesis) (HEPT4), EC 2.4.1.56
   adphep-LD + Glucosyl-glucosyl-galactosyl-glucosyl-inner core oligosaccharide lipid A -> ADP C10H12N5O10P2 + Core oligosaccharide lipid A + H+  (cytosol)
   Genes: waaU

32. core oligosaccharide lipid A transport via ABC system (periplasm) (COLIPAabcpp)
   ATP C10H12N5O13P3 [cytosol] + Core oligosaccharide lipid A [cytosol] + H2O [cytosol] -> ADP C10H12N5O10P2 [cytosol] + Core oligosaccharide lipid A [periplasm] + H+ [cytosol] + Phosphate [cytosol]
   Genes: msbA

33. core oligosaccharide lipid A transport via vector (periplasm to extracellular) (COLIPAtex)
   Core oligosaccharide lipid A [periplasm] -> Core oligosaccharide lipid A [extracellular space]

34. core oligosaccharide lipid A:hexadecanoate transferase (n-C16:0) (extracellular membrane) (LIPAHT2ex)
   Core oligosaccharide lipid A + H+ + hdca -> H2O + Hepta-acylated core oligosaccharide lipid A (E. coli)  (extracellular space)
   Genes: pagP

35. 4-amino-4-deoxy-L-arabinotransferase (LPS lipid A modification, periplasmic face of membrane)) (LA4NTpp)
   Core oligosaccharide lipid A + Undecaprenyl phosphate-4-amino-4-deoxy-L-arabinose -> 4-Amino-4-deoxy-L-arabinose modified core oligosaccharide lipid A + Undecaprenyl phosphate  (periplasm)
   Genes: arnT

36. arabinose modified core oligosaccharide lipid A transport via vector (periplasm to extracellular) (ACOLIPAtex)
   4-Amino-4-deoxy-L-arabinose modified core oligosaccharide lipid A [periplasm] -> 4-Amino-4-deoxy-L-arabinose modified core oligosaccharide lipid A [extracellular space]

37. undecaprenyl phosphate transport (cytoplasm to periplasm) (UDCPPtppi)
   Undecaprenyl phosphate [periplasm] -> Undecaprenyl phosphate [cytosol]

38. undecaprenyl phosphate-L-Ara4FN transferase (UPLA4FNT)
   Undecaprenyl phosphate + Uridine 5''-diphospho-{beta}-4-deoxy-4-formamido-L-arabinose -> Undecaprenyl phosphate-4-amino-4-formyl-L-arabinose + UDP C9H11N2O12P2  (cytosol)
   Genes: arnC

39. undecaprenyl phosphate-L-Ara4FN formylase (UPLA4FNF)
   H2O + Undecaprenyl phosphate-4-amino-4-formyl-L-arabinose -> for + Undecaprenyl phosphate-4-amino-4-deoxy-L-arabinose  (cytosol)

40. transport (cytoplasm to periplasm) (ULA4Ntppi)
   Undecaprenyl phosphate-4-amino-4-deoxy-L-arabinose [cytosol] -> Undecaprenyl phosphate-4-amino-4-deoxy-L-arabinose [periplasm]

41. lipid A transport via ABC system (periplasm) (LIPAabcpp)
   ATP C10H12N5O13P3 [cytosol] + H2O [cytosol] + lipa [cytosol] -> ADP C10H12N5O10P2 [cytosol] + H+ [cytosol] + lipa [periplasm] + Phosphate [cytosol]
   Genes: msbA

42. lipid A transport via vector (periplasm to extracellular) (LIPAtex)
   lipa [periplasm] -> lipa [extracellular space]

43. Lipid A:hexadecanoate transferase (n-C16:0) (extracellular membrane) (LIPAHTex)
   H+ + hdca + lipa -> H2O + Hepta-acylated KDO(2)-lipid (A)  (extracellular space)
   Genes: pagP

44. phosphoethanolamine transferase (c-C16:1) (PETNT161pp)
   lipa + Phosphatidylethanolamine (dihexadec-9enoyl, n-C16:1) -> 1,2-Diacyl-sn-glycerol (dihexadec-9-enoyl, n-C16:1) + Phosphoethanolamine KDO(2)-lipid (A)  (periplasm)
   Genes: eptB

45. phosphoethanolamine lipid A transport via vector (periplasm to extracellular) (ENLIPAtex)
   Phosphoethanolamine KDO(2)-lipid (A) [periplasm] -> Phosphoethanolamine KDO(2)-lipid (A) [extracellular space]

46. phosphoethanolamine transferase (c-C16:1) (PETNT181pp)
   lipa + Phosphatidylethanolamine (dioctadec-11-enoyl, n-C18:1) -> 1,2-Diacyl-sn-glycerol (dioctadec-11-enoyl, n-C18:1) + Phosphoethanolamine KDO(2)-lipid (A)  (periplasm)
   Genes: eptB

47. Endotoxin Synthesis (palmitoleoyl ACP) (EDTXS3)
   Cis-hexadec-9-enoyl-[acyl-carrier protein] (n-C16:1) + KDO(2)-lipid IV(A) -> ACP + KDO(2)-lipid IV(A) with palmitoleoyl  (cytosol)
   Genes: lpxP

48. Endotoxin Synthesis (myristoyl transferase) (EDTXS4)
   KDO(2)-lipid IV(A) with palmitoleoyl + Myristoyl-ACP (n-C14:0ACP) -> ACP + Cold adapted KDO(2)-lipid (A)  (cytosol)
   Genes: lpxM

49. lipid (cold) A transport via ABC system (periplasm) (LIPACabcpp)
   ATP C10H12N5O13P3 [cytosol] + H2O [cytosol] + Cold adapted KDO(2)-lipid (A) [cytosol] -> ADP C10H12N5O10P2 [cytosol] + H+ [cytosol] + Cold adapted KDO(2)-lipid (A) [periplasm] + Phosphate [cytosol]
   Genes: msbA

50. cold lipid A transport via vector (periplasm to extracellular) (CLIPAtex)
   Cold adapted KDO(2)-lipid (A) [periplasm] -> Cold adapted KDO(2)-lipid (A) [extracellular space]

51. sedoheptulose 7-phosphate isomerase (S7PI), EC 5.3.1.28
   s7p -> D-Glycero-D-manno-heptose 7-phosphate  (cytosol)
   Genes: gmhA

52. D-glycero-D-manno-heptose 7-phosphate kinase (GMHEPK)
   ATP C10H12N5O13P3 + D-Glycero-D-manno-heptose 7-phosphate -> ADP C10H12N5O10P2 + D-Glycero-D-manno-heptose 1,7-bisphosphate + H+  (cytosol)
   Genes: hldE

53. D-glycero-D-manno-heptose 1,7-bisphosphate phosphatase (GMHEPPA)
   D-Glycero-D-manno-heptose 1,7-bisphosphate + H2O -> D-Glycero-D-manno-heptose 1-phosphate + Phosphate  (cytosol)
   Genes: gmhB

54. D-glycero-D-manno-hepose 1-phosphate adenyltransferase (GMHEPAT), EC 2.7.7.70
   ATP C10H12N5O13P3 + D-Glycero-D-manno-heptose 1-phosphate + H+ -> adphep-DD + Diphosphate  (cytosol)
   Genes: hldE

55. ADP-D-glycero-D-manno-heptose epimerase (AGMHE), EC 5.1.3.20
   adphep-DD -> adphep-LD  (cytosol)
   Genes: rfaD

56. UDP-glucuronate C-4'' decarboxylase (UDPGDC), EC 1.1.1.305
   NAD+ + UDP-D-glucuronate -> CO2 + NADH + UDP-4-keto-pyranose  (cytosol)
   Genes: arnA

57. UDP-4''-ketopentose:UDP-4-amino-4-deoxy-L-arabinose aminotransferase (UDPKAAT), EC 2.6.1.87
   glu-L + UDP-4-keto-pyranose <-> akg + Uridine 5''-diphospho-{beta}-4-deoxy-4-amino-L-arabinose  (cytosol)
   Genes: arnB

58. UDP-L-Ara4N formyltransferase (ULA4NFT), EC 2.1.2.13
   10-Formyltetrahydrofolate + Uridine 5''-diphospho-{beta}-4-deoxy-4-amino-L-arabinose -> H+ + thf + Uridine 5''-diphospho-{beta}-4-deoxy-4-formamido-L-arabinose  (cytosol)
   Genes: arnA

Genes: rfaD, msbA, waaL, wzyE, wzzE, wzxE, lpxL, lpxM, lpxP, waaB, waaG, waaO, waaJ, hldE, gmhB, waaP, waaY, waaC, waaF, waaQ, waaU, kdsB, kdsC, kdsA, arnT, pagP, lpxB, waaA, waaZ, eptB, waaS, gmhA, lpxK, lpxD, acpP, lpxA, arnA, arnB, lpxC, arnC, lpxH